Pathway: Monobactam biosynthesis - Streptococcus sp. KHUD_013
KEGG pathway stkk00261
Organism: Streptococcus sp. KHUD_013
Projected from a reference pathway through KEGG orthologs, so not all of it need apply to this organism.
Only part of this genome's gene assignments is listed here.
Class: Metabolism > Biosynthesis of other secondary metabolites

Monobactams are beta-lactam antibiotics containing a monocyclic beta-lactam nucleus, which is structurally different from penicillin and cephalosporin core structures with another fused ring. This diagram shows biosynthesis of nocardicin A, a naturally occurring monobactam, via the pentapeptide formed by condensation of L-4-hydroxyphenylglycine (L-pHPG), L-arginine and L-serine. Other naturally occurring monobactams are also shown but the biosynthetic pathway is not yet fully characterized. Sulfazecin and other 3-aminomonobactamic acid derivatives are derived from serine or threonine, and tabtoxinine-beta-lactam is a phytotoxin. Aztreonam, a synthetic monobactam originally isolated as SQ 26,180 from Chromobacterium violaceum, is the first clinically used monobactam.

## Reactions
* (2S,4S)-4-Hydroxy-2,3,4,5-tetrahydrodipicolinate => 2,3,4,5-Tetrahydrodipicolinate. 2,3,4,5-Tetrahydrodipicolinate + NAD+ + H2O <=> (2S,4S)-4-Hydroxy-2,3,4,5-tetrahydrodipicolinate + NADH + H+ (R04198, EC 1.17.1.8). Catalysed by 4-hydroxy-tetrahydrodipicolinate reductase: dapB (ACOXXR_04555).
* (2S,4S)-4-Hydroxy-2,3,4,5-tetrahydrodipicolinate => 2,3,4,5-Tetrahydrodipicolinate. 2,3,4,5-Tetrahydrodipicolinate + NADP+ + H2O <=> (2S,4S)-4-Hydroxy-2,3,4,5-tetrahydrodipicolinate + NADPH + H+ (R04199, EC 1.17.1.8). Catalysed by 4-hydroxy-tetrahydrodipicolinate reductase: dapB.
